Gut microbiome atlas model msp_0380: Methane metabolism
Organism: Streptococcus salivarius (metagenomic species pangenome msp_0380)
8 reactions.
The model file names no subsystems; reactions are grouped by the subsystem or pathway that their identifiers have in BiGG, VMH, KEGG or MetaCyc, so a group may be only a fragment of its pathway.

- H2O + CO + Oxidizedferredoxin <=> CO2 + 3 H+ + Reducedferredoxin in the cytosol. carbon-monoxide,water:ferredoxin oxidoreductase (EC 1.2.7.4), no gene assigned.
- H2O + Formylmethanofuran <=> Formate + Methanofuran in the cytosol. rxn07849 (EC 1.2.99.5), no gene assigned.
- NADP + Formate => NADPH + CO2 in the cytosol. Formate:NADP+ oxidoreductase (EC 1.2.1.43), no gene assigned.
- H2O + Acetyl-CoA + 2-Oxoadipate => CoA + H+ + (R)-(homo)2citrate in the cytosol. rxn11858 (EC 4.1.3.-), no gene assigned.
- H2O + Acetyl-CoA + 2-Oxopimelate => CoA + H+ + (R)-(homo)3citrate in the cytosol. rxn11859 (EC 4.1.3.-), no gene assigned.
- ATP + D-fructose-6-phosphate => ADP + D-fructose-1,6-bisphosphate in the cytosol. ATP:D-fructose-6-phosphate 1-phosphotransferase (EC 2.7.1.11), no gene assigned.
- H2O + D-fructose-1,6-bisphosphate => Phosphate + H+ + D-fructose-6-phosphate in the cytosol. D-Fructose-1,6-bisphosphate 1-phosphohydrolase (EC 3.1.3.11), no gene assigned.
- D-fructose-1,6-bisphosphate <=> Glycerone-phosphate + Glyceraldehyde3-phosphate in the cytosol. D-Fructose-1,6-bisphosphate D-glyceraldehyde-3-phosphate-lyase (EC 4.1.2.13), no gene assigned.